One subsystem of AGORA 1.03 Helicobacter pylori 26695, a genome-scale metabolic model of Helicobacter pylori 26695: 5 reactions and 2 genes.

1. Propanoate:CoA ligase (AMP-forming) irreversible
   ATP + H+ + propionate -> Propinol adenylate + Diphosphate  (cytosol)
   Genes: 85962.8.peg.1094

2. Propinol Adenylate:Coa Ligase (AMP-Forming) Ec:6.2.1.17 Ec:6.2.1.1
   Propinol adenylate + CoA <-> AMP + H+ + Propanoyl-CoA  (cytosol)
   Genes: 85962.8.peg.1094

3. ATP:(R)-Glycerate 3-Phosphotransferase Ec:2.7.1.31
   ATP + D-glycerate -> 3-Phospho-D-glycerate + ADP + H+  (cytosol)

4. Isocitrate:NADP+ Oxidoreductase (Decarboxylating) Ec:1.1.1.42
   Isocitrate + NADP+ <-> oxalatosuccinate(3-) + H+ + NADPH  (cytosol)
   Genes: 85962.8.peg.27

5. Oxalosuccinate:NADP+ Oxidoreductase (Decarboxylating) Ec:1.1.1.42
   oxalatosuccinate(3-) + H+ -> 2-Oxoglutarate + CO2  (cytosol)
   Genes: 85962.8.peg.27

Subsystem: Unassigned